A KEGG organism pathway
Organism: Arthrobacter sp. EM1 (Prokaryotes > Bacteria > Actinomycetota > Arthrobacter)
Genes are placed on KEGG's reference pathway by orthology. The organism may not use every step.
Only part of this genome's gene assignments is listed here.

Reaction sequence 1 (genes listed for only part of it):
(1) Pyruvate => (S)-2-Acetolactate. (S)-2-Acetolactate + CO2 <=> 2 Pyruvate (R00226, EC 2.2.1.6). Catalysed by acetolactate synthase I/II/III large subunit: QI450_10260; acetolactate synthase I/III small subunit: ilvN (QI450_10255).
(2) (S)-2-Acetolactate <=> 3-Hydroxy-3-methyl-2-oxobutanoic acid (R05071, EC 1.1.1.86). Catalysed by ketol-acid reductoisomerase: ilvC (QI450_10250).
(3) 3-Hydroxy-3-methyl-2-oxobutanoic acid => (R)-2,3-Dihydroxy-3-methylbutanoate. (R)-2,3-Dihydroxy-3-methylbutanoate + NADP+ <=> 3-Hydroxy-3-methyl-2-oxobutanoic acid + NADPH + H+ (R04440, EC 1.1.1.86). Catalysed by ketol-acid reductoisomerase: ilvC.
* Alternative to steps 2-3: (S)-2-Acetolactate => (R)-2,3-Dihydroxy-3-methylbutanoate. (R)-2,3-Dihydroxy-3-methylbutanoate + NADP+ <=> (S)-2-Acetolactate + NADPH + H+ (R04439, EC 1.1.1.86). Catalysed by ketol-acid reductoisomerase: ilvC.
(4) (R)-2,3-Dihydroxy-3-methylbutanoate => 3-Methyl-2-oxobutanoic acid. (R)-2,3-Dihydroxy-3-methylbutanoate <=> 3-Methyl-2-oxobutanoic acid + H2O (R04441, EC 4.2.1.9). Catalysed by dihydroxy-acid dehydratase: ilvD (QI450_10265).
(5) 3-Methyl-2-oxobutanoic acid <=> L-Valine. Reaction R01214.
(6) New starting compound: 2-Oxobutanoate => (S)-2-Aceto-2-hydroxybutanoate. Pyruvate + 2-Oxobutanoate <=> (S)-2-Aceto-2-hydroxybutanoate + CO2 (R08648, EC 2.2.1.6). Catalysed by acetolactate synthase I/II/III large subunit: QI450_10260; acetolactate synthase I/III small subunit: ilvN.
(7) (S)-2-Aceto-2-hydroxybutanoate <=> (R)-3-Hydroxy-3-methyl-2-oxopentanoate (R05069, EC 1.1.1.86). Catalysed by ketol-acid reductoisomerase: ilvC.
(8) (R)-3-Hydroxy-3-methyl-2-oxopentanoate => (R)-2,3-Dihydroxy-3-methylpentanoate. (R)-2,3-Dihydroxy-3-methylpentanoate + NADP+ <=> (R)-3-Hydroxy-3-methyl-2-oxopentanoate + NADPH + H+ (R05068, EC 1.1.1.86). Catalysed by ketol-acid reductoisomerase: ilvC.
(9) (R)-2,3-Dihydroxy-3-methylpentanoate => (S)-3-Methyl-2-oxopentanoic acid. (R)-2,3-Dihydroxy-3-methylpentanoate <=> (S)-3-Methyl-2-oxopentanoic acid + H2O (R05070, EC 4.2.1.9). Catalysed by dihydroxy-acid dehydratase: ilvD.
(10) (S)-3-Methyl-2-oxopentanoic acid <=> L-Isoleucine. Reaction R02199.

Reaction sequence 2 (genes listed for only part of it):
(1) L-Aspartate => 4-Phospho-L-aspartate. Reaction R00480.
(2) 4-Phospho-L-aspartate => L-Aspartate 4-semialdehyde. L-Aspartate 4-semialdehyde + Orthophosphate + NADP+ <=> 4-Phospho-L-aspartate + NADPH + H+ (R02291, EC 1.2.1.11). Catalysed by aspartate-semialdehyde dehydrogenase: asd (QI450_12740).
(3) L-Aspartate 4-semialdehyde => (2S,4S)-4-Hydroxy-2,3,4,5-tetrahydrodipicolinate. Reaction R10147.
(4) (2S,4S)-4-Hydroxy-2,3,4,5-tetrahydrodipicolinate => 2,3,4,5-Tetrahydrodipicolinate. 2,3,4,5-Tetrahydrodipicolinate + NAD+ + H2O <=> (2S,4S)-4-Hydroxy-2,3,4,5-tetrahydrodipicolinate + NADH + H+ (R04198, EC 1.17.1.8). Catalysed by 4-hydroxy-tetrahydrodipicolinate reductase: dapB (QI450_04305). Alternatively: 2,3,4,5-Tetrahydrodipicolinate + NADP+ + H2O <=> (2S,4S)-4-Hydroxy-2,3,4,5-tetrahydrodipicolinate + NADPH + H+ (R04199, EC 1.17.1.8). Catalysed by 4-hydroxy-tetrahydrodipicolinate reductase: dapB.
(5) 2,3,4,5-Tetrahydrodipicolinate => N-Succinyl-2-L-amino-6-oxoheptanedioate. Succinyl-CoA + 2,3,4,5-Tetrahydrodipicolinate + H2O <=> CoA + N-Succinyl-2-L-amino-6-oxoheptanedioate (R04365, EC 2.3.1.117). Catalysed by 2,3,4,5-tetrahydropyridine-2,6-dicarboxylate N-succinyltransferase: dapD (QI450_11730).
(6) N-Succinyl-2-L-amino-6-oxoheptanedioate => N-Succinyl-LL-2,6-diaminoheptanedioate. Reaction R04475.
(7) N-Succinyl-LL-2,6-diaminoheptanedioate => LL-2,6-Diaminoheptanedioate. N-Succinyl-LL-2,6-diaminoheptanedioate + H2O <=> Succinate + LL-2,6-Diaminoheptanedioate (R02734, EC 3.5.1.18). Catalysed by succinyl-diaminopimelate desuccinylase: dapE (QI450_11725).
(8) LL-2,6-Diaminoheptanedioate <=> meso-2,6-Diaminoheptanedioate (R02735, EC 5.1.1.7). Catalysed by diaminopimelate epimerase: dapF (QI450_04385).
(9) meso-2,6-Diaminoheptanedioate => L-Lysine. meso-2,6-Diaminoheptanedioate <=> L-Lysine + CO2 (R00451, EC 4.1.1.20). Catalysed by diaminopimelate decarboxylase: lysA (QI450_10720).

Reaction sequence 3 (genes listed for only part of it):
(1) Phosphoenolpyruvate + D-Erythrose 4-phosphate => 2-Dehydro-3-deoxy-D-arabino-heptonate 7-phosphate. Reaction R01826.
(2) 2-Dehydro-3-deoxy-D-arabino-heptonate 7-phosphate => 3-Dehydroquinate. 2-Dehydro-3-deoxy-D-arabino-heptonate 7-phosphate <=> 3-Dehydroquinate + Orthophosphate (R03083, EC 4.2.3.4). Catalysed by 3-dehydroquinate synthase: aroB (QI450_08750).
(3) 3-Dehydroquinate => 3-Dehydroshikimate. 3-Dehydroquinate <=> 3-Dehydroshikimate + H2O (R03084, EC 4.2.1.10). Catalysed by 3-dehydroquinate dehydratase II: aroQ (QI450_13870).
(4) 3-Dehydroshikimate => Shikimate. Reaction R02413.
(5) Shikimate => Shikimate 3-phosphate. Reaction R02412.
(6) Shikimate 3-phosphate => 5-O-(1-Carboxyvinyl)-3-phosphoshikimate. Phosphoenolpyruvate + Shikimate 3-phosphate <=> Orthophosphate + 5-O-(1-Carboxyvinyl)-3-phosphoshikimate (R03460, EC 2.5.1.19). Catalysed by 3-phosphoshikimate 1-carboxyvinyltransferase: aroA (QI450_10890).
(7) 5-O-(1-Carboxyvinyl)-3-phosphoshikimate => Chorismate. 5-O-(1-Carboxyvinyl)-3-phosphoshikimate <=> Chorismate + Orthophosphate (R01714, EC 4.2.3.5). Catalysed by chorismate synthase: aroC (QI450_08760).

Reaction sequence 4 (genes listed for only part of it):
(1) D-Fructose 6-phosphate + D-Glyceraldehyde 3-phosphate <=> D-Erythrose 4-phosphate + D-Xylulose 5-phosphate (R01067, EC 2.2.1.1). Catalysed by transketolase: tkt (QI450_07940).
(2) D-Erythrose 4-phosphate + D-Fructose 6-phosphate <=> Sedoheptulose 7-phosphate + D-Glyceraldehyde 3-phosphate. Sedoheptulose 7-phosphate + D-Glyceraldehyde 3-phosphate <=> D-Erythrose 4-phosphate + D-Fructose 6-phosphate (R08575, EC 2.2.1.2). Catalysed by transaldolase: tal (QI450_07935).
(3) Sedoheptulose 7-phosphate + D-Glyceraldehyde 3-phosphate <=> D-Ribose 5-phosphate + D-Xylulose 5-phosphate (R01641, EC 2.2.1.1). Catalysed by transketolase: tkt.
(4) D-Xylulose 5-phosphate <=> D-Ribulose 5-phosphate. Reaction R01529.
(5) D-Ribulose 5-phosphate <=> D-Ribose 5-phosphate. Reaction R01056.

Reaction sequence 5 (genes listed for only part of it):
(1) L-Aspartate => 4-Phospho-L-aspartate. Reaction R00480.
(2) 4-Phospho-L-aspartate => L-Aspartate 4-semialdehyde. Reaction R02291 (asd), as in step 2 of reaction sequence 2.
(3) L-Aspartate 4-semialdehyde => L-Homoserine. Reaction R01773 or R01775.
(4) L-Homoserine => O-Phospho-L-homoserine. ATP + L-Homoserine <=> ADP + O-Phospho-L-homoserine (R01771, EC 2.7.1.39). Catalysed by homoserine kinase: thrB (QI450_10705).
(5) O-Phospho-L-homoserine => L-Threonine. O-Phospho-L-homoserine + H2O <=> L-Threonine + Orthophosphate (R01466, EC 4.2.3.1). Catalysed by threonine synthase: thrC (QI450_10710).

Reaction sequence 6 (genes listed for only part of it):
(1) 3-Phospho-D-glycerate <=> 3-Phosphonooxypyruvate. Reaction R01513.
(2) 3-Phosphonooxypyruvate <=> O-Phospho-L-serine. O-Phospho-L-serine + 2-Oxoglutarate <=> 3-Phosphonooxypyruvate + L-Glutamate (R04173, EC 2.6.1.52). Catalysed by phosphoserine aminotransferase: serC (QI450_01715).
(3) O-Phospho-L-serine => L-Serine. O-Phospho-L-serine + H2O <=> L-Serine + Orthophosphate (R00582, EC 3.1.3.3). Catalysed by phosphoserine phosphatase: serB (QI450_08060).

Reaction sequence 7 (genes listed for only part of it):
(1) D-Ribulose 5-phosphate + Formaldehyde <=> D-arabino-Hex-3-ulose 6-phosphate. Reaction R05338.
(2) D-arabino-Hex-3-ulose 6-phosphate <=> D-Fructose 6-phosphate. Reaction R05339.
(3) D-Fructose 6-phosphate <=> D-Fructose 1,6-bisphosphate. ATP + D-Fructose 6-phosphate <=> ADP + D-Fructose 1,6-bisphosphate (R00756, EC 2.7.1.11). Catalysed by ATP-dependent phosphofructokinase / diphosphate-dependent phosphofructokinase: QI450_12645.
(4) D-Fructose 1,6-bisphosphate <=> D-Glyceraldehyde 3-phosphate. D-Fructose 1,6-bisphosphate <=> Glycerone phosphate + D-Glyceraldehyde 3-phosphate (R01068, EC 4.1.2.13). Catalysed by fructose-bisphosphate aldolase, class II: fbaA (QI450_00385).

Reaction sequence 8 (genes listed for only part of it):
(1) L-Glutamate => L-Glutamyl 5-phosphate. ATP + L-Glutamate <=> ADP + L-Glutamyl 5-phosphate (R00239, EC 2.7.2.11). Catalysed by glutamate 5-kinase: proB (QI450_09515).
(2) L-Glutamyl 5-phosphate => L-Glutamate 5-semialdehyde. Reaction R03313.
(3) L-Glutamate 5-semialdehyde => (S)-1-Pyrroline-5-carboxylate. L-Glutamate 5-semialdehyde <=> (S)-1-Pyrroline-5-carboxylate + H2O (R03314). Non-enzymatic.
(4) (S)-1-Pyrroline-5-carboxylate => L-Proline. L-Proline + NADP+ <=> (S)-1-Pyrroline-5-carboxylate + NADPH + H+ (R01251, EC 1.5.1.2). Catalysed by pyrroline-5-carboxylate reductase: proC (QI450_13725).

Reaction sequence 9 (genes listed for only part of it):
(1) Carbamoyl phosphate + L-Ornithine => L-Citrulline. Carbamoyl phosphate + L-Ornithine <=> Orthophosphate + L-Citrulline (R01398, EC 2.1.3.3). Catalysed by ornithine carbamoyltransferase: argF (QI450_04580).
(2) L-Citrulline + L-Aspartate => N-(L-Arginino)succinate. Reaction R01954.
(3) N-(L-Arginino)succinate => L-Arginine + Fumarate. N-(L-Arginino)succinate <=> Fumarate + L-Arginine (R01086, EC 4.3.2.1). Catalysed by argininosuccinate lyase: argH (QI450_04595).

Further reactions:
* N-Acetyl-L-glutamate => N-Acetyl-L-glutamate 5-phosphate. ATP + N-Acetyl-L-glutamate <=> ADP + N-Acetyl-L-glutamate 5-phosphate (R02649, EC 2.7.2.8). Catalysed by acetylglutamate kinase: argB (QI450_04570).
* N-Acetyl-L-glutamate 5-phosphate => N-Acetyl-L-glutamate 5-semialdehyde. N-Acetyl-L-glutamate 5-semialdehyde + Orthophosphate + NADP+ <=> N-Acetyl-L-glutamate 5-phosphate + NADPH + H+ (R03443, EC 1.2.1.38). Catalysed by N-acetyl-gamma-glutamyl-phosphate reductase: argC (QI450_04560).
* 3-Phospho-D-glycerate <=> 2-Phospho-D-glycerate. 2-Phospho-D-glycerate <=> 3-Phospho-D-glycerate (R01518, EC 5.4.2.11). Catalysed by 2,3-bisphosphoglycerate-dependent phosphoglycerate mutase: QI450_01210.
* 2-Phospho-D-glycerate <=> Phosphoenolpyruvate. 2-Phospho-D-glycerate <=> Phosphoenolpyruvate + H2O (R00658, EC 4.2.1.11). Catalysed by enolase 1/2/3: eno (QI450_02930).
* Phosphoenolpyruvate => Pyruvate. ATP + Pyruvate <=> ADP + Phosphoenolpyruvate (R00200, EC 2.7.1.40). Catalysed by pyruvate kinase: pyk (QI450_05580).
* L-Threonine => 2-Oxobutanoate. L-Threonine <=> 2-Oxobutanoate + Ammonia (R00996, EC 4.3.1.19). Catalysed by threonine dehydratase: ilvA (QI450_03020).
* L-Methionine => S-Adenosyl-L-methionine. Orthophosphate + Diphosphate + S-Adenosyl-L-methionine <=> ATP + L-Methionine + H2O (R00177, EC 2.5.1.6). Catalysed by S-adenosylmethionine synthetase: metK (QI450_08675).
* Indoleglycerol phosphate => L-Tryptophan. L-Serine + Indoleglycerol phosphate <=> L-Tryptophan + D-Glyceraldehyde 3-phosphate + H2O (R02722, EC 4.2.1.20). Catalysed by tryptophan synthase alpha chain: trpA (QI450_05560).
* (R)-2-Methylmalate => 2-Methylmaleate. (R)-2-Methylmalate <=> 2-Methylmaleate + H2O (R03896, EC 4.2.1.35). Catalysed by 3-isopropylmalate/(R)-2-methylmalate dehydratase large subunit: leuC (QI450_10155); 3-isopropylmalate/(R)-2-methylmalate dehydratase small subunit: leuD (QI450_10150).
* 2-Methylmaleate => D-erythro-3-Methylmalate. 2-Methylmaleate + H2O <=> D-erythro-3-Methylmalate (R03898, EC 4.2.1.35). Catalysed by 3-isopropylmalate/(R)-2-methylmalate dehydratase large subunit: leuC; 3-isopropylmalate/(R)-2-methylmalate dehydratase small subunit: leuD.
* Prephenate => Phenylpyruvate. Prephenate <=> Phenylpyruvate + H2O + CO2 (R01373, EC 4.2.1.51). Catalysed by prephenate dehydratase: pheA (QI450_17190).
* Phenylpyruvate => L-Phenylalanine. L-Phenylalanine + 2-Oxoglutarate <=> Phenylpyruvate + L-Glutamate (R00694, EC 2.6.1.1). Catalysed by aspartate aminotransferase: QI450_04150.
* 3-(4-Hydroxyphenyl)pyruvate => L-Tyrosine. L-Tyrosine + 2-Oxoglutarate <=> 3-(4-Hydroxyphenyl)pyruvate + L-Glutamate (R00734, EC 2.6.1.1). Catalysed by aspartate aminotransferase: QI450_04150.
* Oxaloacetate + Acetyl-CoA => Citrate. Citrate + CoA <=> Acetyl-CoA + H2O + Oxaloacetate (R00351, EC 2.3.3.5). Catalysed by 2-methylcitrate synthase: QI450_04740.
* L-Arogenate => L-Phenylalanine. L-Arogenate <=> L-Phenylalanine + H2O + CO2 (R00691, EC 4.2.1.51). Catalysed by prephenate dehydratase: pheA.
* L-Serine => O-Acetyl-L-serine. L-Serine + Acetyl-CoA <=> O-Acetyl-L-serine + CoA (R00586, EC 2.3.1.30). Catalysed by serine O-acetyltransferase: cysE (QI450_09810).
* L-Serine + L-Homocysteine => L-Cystathionine. L-Serine + L-Homocysteine <=> L-Cystathionine + H2O (R01290, EC 4.2.1.22). Catalysed by cystathionine beta-synthase: QI450_12960.
* 5-Phospho-alpha-D-ribose 1-diphosphate => 1-(5-Phospho-D-ribosyl)-ATP. 1-(5-Phospho-D-ribosyl)-ATP + Diphosphate <=> ATP + 5-Phospho-alpha-D-ribose 1-diphosphate (R01071, EC 2.4.2.17). Catalysed by ATP phosphoribosyltransferase: hisG (QI450_05515).
* Phosphoribosyl-AMP => 5-(5-Phospho-D-ribosylaminoformimino)-1-(5-phosphoribosyl)-imidazole-4-carboxamide. Phosphoribosyl-AMP + H2O <=> 5-(5-Phospho-D-ribosylaminoformimino)-1-(5-phosphoribosyl)-imidazole-4-carboxamide (R04037, EC 3.5.4.19). Catalysed by phosphoribosyl-AMP cyclohydrolase: hisI (QI450_05530).
* N-(5'-Phospho-D-1'-ribulosylformimino)-5-amino-1-(5''-phospho-D-ribosyl)-4-imidazolecarboxamide => D-erythro-1-(Imidazol-4-yl)glycerol 3-phosphate. N-(5'-Phospho-D-1'-ribulosylformimino)-5-amino-1-(5''-phospho-D-ribosyl)-4-imidazolecarboxamide + L-Glutamine <=> D-erythro-1-(Imidazol-4-yl)glycerol 3-phosphate + 1-(5'-Phosphoribosyl)-5-amino-4-imidazolecarboxamide + L-Glutamate (R04558, EC 4.3.2.10). Catalysed by imidazole glycerol-phosphate synthase subunit HisF: hisF (QI450_05520); imidazole glycerol-phosphate synthase subunit HisH: hisH (QI450_04425).
* L-Histidinol phosphate => L-Histidinol. L-Histidinol phosphate + H2O <=> L-Histidinol + Orthophosphate (R03013, EC 3.1.3.15). Catalysed by histidinol-phosphatase: hisN (QI450_10900).
* Pyruvate => Oxaloacetate. ATP + Pyruvate + HCO3- <=> ADP + Orthophosphate + Oxaloacetate (R00344, EC 6.4.1.1). Catalysed by pyruvate carboxylase: QI450_04860.
* 3-Methyl-2-oxobutanoic acid => alpha-Isopropylmalate. alpha-Isopropylmalate + CoA <=> Acetyl-CoA + 3-Methyl-2-oxobutanoic acid + H2O (R01213, EC 2.3.3.13). Catalysed by 2-isopropylmalate synthase: leuA (QI450_08525).
* alpha-Isopropylmalate => (2R,3S)-3-Isopropylmalate. (2R,3S)-3-Isopropylmalate <=> alpha-Isopropylmalate (R10170, EC 4.2.1.33). Catalysed by 3-isopropylmalate/(R)-2-methylmalate dehydratase large subunit: leuC; 3-isopropylmalate/(R)-2-methylmalate dehydratase small subunit: leuD.
* L-Aspartate <=> Oxaloacetate. L-Aspartate + 2-Oxoglutarate <=> Oxaloacetate + L-Glutamate (R00355, EC 2.6.1.1). Catalysed by aspartate aminotransferase: QI450_04150.
* L-Glutamate => L-Glutamine. ATP + L-Glutamate + Ammonia <=> ADP + Orthophosphate + L-Glutamine (R00253, EC 6.3.1.2). Catalysed by glutamine synthetase: glnA (QI450_05080), glnA (QI450_05115).
* L-Glutamine => L-Glutamate. 2 L-Glutamate + NADP+ <=> L-Glutamine + 2-Oxoglutarate + NADPH + H+ (R00114, EC 1.4.1.13). Catalysed by glutamate synthase (NADPH) large chain: gltB (QI450_05570).
* Glycine <=> L-Serine. 5,10-Methylenetetrahydrofolate + Glycine + H2O <=> Tetrahydrofolate + L-Serine (R00945, EC 2.1.2.1). Catalysed by glycine hydroxymethyltransferase: glyA (QI450_01595), glyA (QI450_02780), glyA (QI450_12885).
* L-Serine => Pyruvate. L-Serine <=> Pyruvate + Ammonia (R00220, EC 4.3.1.19). Catalysed by threonine dehydratase: ilvA.
* 2-Oxoglutarate <=> L-Glutamate. L-Alanine + 2-Oxoglutarate <=> Pyruvate + L-Glutamate (R00258, EC 2.6.1.2). Catalysed by alanine-synthesizing transaminase: QI450_11890.
* (S)-1-Pyrroline-5-carboxylate => L-Proline. L-Proline + NAD+ <=> (S)-1-Pyrroline-5-carboxylate + NADH + H+ (R01248, EC 1.5.1.2). Catalysed by pyrroline-5-carboxylate reductase: proC.
* L-Histidinol => L-Histidine. L-Histidinol + 2 NAD+ + H2O <=> L-Histidine + 2 NADH + 2 H+ (R01158, EC 1.1.1.23). Catalysed by histidinol dehydrogenase: hisD (QI450_05050).

The pathway described above: Biosynthesis of amino acids - Arthrobacter sp. EM1
KEGG pathway arte01230
Class: Pathway map

This map presents a modular architecture of the biosynthesis pathways of twenty amino acids, which may be viewed as consisting of the core part and its extensions. The core part is the KEGG module for conversion of three-carbon compounds from glyceraldehyde-3P to pyruvate, together with the pathways around serine and glycine. This KEGG module is the most conserved one in the KEGG MODULE database and is found in almost all the completely sequenced genomes. The extensions are the pathways containing the reaction modules RM001, RM033, RM032, and RM002 for biosynthesis of branched-chain amino acids (left) and basic amino acids (bottom), and the pathways for biosynthesis of histidine and aromatic amino acids (top right). It is interesting to note that the so-called essential amino acids that cannot be synthesized in human and other organisms generally appear in these extensions. Furthermore, the bottom extension of basic amino acids appears to be most divergent containing multiple pathways for lysine biosynthesis and multiple gene sets for arginine biosynthesis.

Modules complete in this genome:
* Valine/isoleucine biosynthesis, pyruvate => valine / 2-oxobutanoate => isoleucine (M00019)
* Cysteine biosynthesis, serine => cysteine (M00021)
* Shikimate pathway, phosphoenolpyruvate + erythrose-4P => chorismate (M00022)
* Histidine biosynthesis, PRPP => histidine (M00026)
* Citrate cycle, first carbon oxidation, oxaloacetate => 2-oxoglutarate (M00010)
* Glycolysis, core module involving three-carbon compounds (M00002)
* Pentose phosphate pathway, non-oxidative phase, fructose-6P => ribose-5P (M00007)
* Lysine biosynthesis, succinyl-DAP pathway, aspartate => lysine (M00016)
* Isoleucine biosynthesis, threonine => 2-oxobutanoate => isoleucine (M00570)
* Leucine biosynthesis, 2-oxoisovalerate => 2-oxoisocaproate (M00432)
